One subsystem of Carnobacterium_maltaromaticum_A41_bc85_testmultiplegenomes (TheMEMOLab/SalmonMicrobialGenomeAtlas_SMGA), a genome-scale metabolic model of Carnobacterium maltaromaticum: 12 reactions and 22 genes.

reaction | equation | compartment | EC | gene rule | PMID
N-Acetylglucosamine-6-Phosphate Deacetylase | N-acetyl-D-glucosamine 6-phosphate(2-) + H2O => Acetate + D-Glucosamine 6-phosphate | cytosol | 3.5.1.25 | (Carnobacterium_maltaromaticum_A41_bc85__testmultiplegenomes.RAST.CDS.493 or Carnobacterium_maltaromaticum_A41_bc85__testmultiplegenomes.RAST.CDS.3125 or Carnobacterium_maltaromaticum_A41_bc85__testmultiplegenomes.RAST.CDS.492) or Carnobacterium_maltaromaticum_A41_bc85__testmultiplegenomes.RAST.CDS.2807 | -
Glucosamine-6-Phosphate Deaminase | D-Glucosamine 6-phosphate + H2O => D-Fructose 6-phosphate + Ammonium | cytosol | 3.5.99.6 | Carnobacterium_maltaromaticum_A41_bc85__testmultiplegenomes.RAST.CDS.3124 | -
Glutamine-Fructose-6-Phosphate Transaminase | D-Fructose 6-phosphate + L-glutamine => D-Glucosamine 6-phosphate + L-glutamate | cytosol | 2.6.1.16 | Carnobacterium_maltaromaticum_A41_bc85__testmultiplegenomes.RAST.CDS.764 or Carnobacterium_maltaromaticum_A41_bc85__testmultiplegenomes.RAST.CDS.762 or Carnobacterium_maltaromaticum_A41_bc85__testmultiplegenomes.RAST.CDS.763 | -
N-acetylgalactosamine-6-phosphate amidohydrolase | N-Acetyl-D-galactosamine 6-phosphate + H2O => Acetate + D-galactosamine-6-phosphate | cytosol | - | (Carnobacterium_maltaromaticum_A41_bc85__testmultiplegenomes.RAST.CDS.493 or Carnobacterium_maltaromaticum_A41_bc85__testmultiplegenomes.RAST.CDS.3125 or Carnobacterium_maltaromaticum_A41_bc85__testmultiplegenomes.RAST.CDS.492) or Carnobacterium_maltaromaticum_A41_bc85__testmultiplegenomes.RAST.CDS.2807 | -
UDP-N-Acetylglucosamine Diphosphorylase | N-Acetyl-D-glucosamine 1-phosphate + H+ + UTP => Diphosphate + UDP-N-acetyl-alpha-D-glucosamine(2-) | cytosol | 2.7.7.23 | (Carnobacterium_maltaromaticum_A41_bc85__testmultiplegenomes.RAST.CDS.562 or Carnobacterium_maltaromaticum_A41_bc85__testmultiplegenomes.RAST.CDS.563) and (Carnobacterium_maltaromaticum_A41_bc85__testmultiplegenomes.RAST.CDS.563 or Carnobacterium_maltaromaticum_A41_bc85__testmultiplegenomes.RAST.CDS.562) | -
UDP-N-acetylglucosamine 2-epimerase | UDP-N-acetyl-alpha-D-glucosamine(2-) <=> UDP-N-acetyl-D-mannosamine | cytosol | 5.1.3.14 | Carnobacterium_maltaromaticum_A41_bc85__testmultiplegenomes.RAST.CDS.2879 or Carnobacterium_maltaromaticum_A41_bc85__testmultiplegenomes.RAST.CDS.51 | -
beta-1,4-N-acetylmannosaminyltransferase | UDP-N-acetyl-D-mannosamine + Undecaprenyl diphospho N-acetyl-glucosamine <=> N-Acetyl-beta-D-mannosaminyl-1,4-N-acetyl-D- glucosaminyldiphosphoundecaprenol + H+ + UDP | cytosol | - | Carnobacterium_maltaromaticum_A41_bc85__testmultiplegenomes.RAST.CDS.19 | -
UDP-N-acetyl-D-glucosamine 2-epimerase (Hydrolysis) | H2O + UDP-N-acetyl-alpha-D-glucosamine(2-) <=> N-acetyl-D-mannosamine + H+ + UDP | cytosol | 3.2.1.183, 5.1.3.14, 5.1.3.7 | Carnobacterium_maltaromaticum_A41_bc85__testmultiplegenomes.RAST.CDS.51 or Carnobacterium_maltaromaticum_A41_bc85__testmultiplegenomes.RAST.CDS.2879 | -
N-Acetyl-D-Mannosamine Kinase | N-acetyl-D-mannosamine + ATP => N-acetyl-D-mannosamine 6-phosphate(2-) + ADP + H+ | cytosol | 2.7.1.60 | Carnobacterium_maltaromaticum_A41_bc85__testmultiplegenomes.RAST.CDS.3450 or Carnobacterium_maltaromaticum_A41_bc85__testmultiplegenomes.RAST.CDS.3451 | -
UDP-N-acetylglucosamine acyltransferase | (R)-3-Hydroxytetradecanoyl-[acyl-carrier protein] + UDP-N-acetyl-alpha-D-glucosamine(2-) <=> acyl carrier protein + UDP-3-O-(3-hydroxytetradecanoyl)-N-acetylglucosamine | cytosol | 2.3.1.129 | Carnobacterium_maltaromaticum_A41_bc85__testmultiplegenomes.RAST.CDS.1754 or Carnobacterium_maltaromaticum_A41_bc85__testmultiplegenomes.RAST.CDS.2389 | -
UDP-N-acetylglucosamine 1-carboxyvinyltransferase (EC 2.5.1.7) | Phosphoenolpyruvate + UDP-N-acetyl-alpha-D-glucosamine(2-) <=> phosphate + UDP-N-acetyl-3-O-(1-carboxyvinyl)-D-glucosamine | cytosol | 2.5.1.7 | Carnobacterium_maltaromaticum_A41_bc85__testmultiplegenomes.RAST.CDS.3253 or Carnobacterium_maltaromaticum_A41_bc85__testmultiplegenomes.RAST.CDS.967 or Carnobacterium_maltaromaticum_A41_bc85__testmultiplegenomes.RAST.CDS.966 or Carnobacterium_maltaromaticum_A41_bc85__testmultiplegenomes.RAST.CDS.965 | -
UDPgalactopyranose mutase | UDP-D-galactose(2-) => UDP-D-galacto-1,4-furanose | cytosol | 5.4.99.9 | Carnobacterium_maltaromaticum_A41_bc85__testmultiplegenomes.RAST.CDS.3938 | -

Genes: Carnobacterium_maltaromaticum_A41_bc85__testmultiplegenomes.RAST.CDS.493, Carnobacterium_maltaromaticum_A41_bc85__testmultiplegenomes.RAST.CDS.3125, Carnobacterium_maltaromaticum_A41_bc85__testmultiplegenomes.RAST.CDS.492, Carnobacterium_maltaromaticum_A41_bc85__testmultiplegenomes.RAST.CDS.2807, Carnobacterium_maltaromaticum_A41_bc85__testmultiplegenomes.RAST.CDS.3450, Carnobacterium_maltaromaticum_A41_bc85__testmultiplegenomes.RAST.CDS.3451, Carnobacterium_maltaromaticum_A41_bc85__testmultiplegenomes.RAST.CDS.3124, Carnobacterium_maltaromaticum_A41_bc85__testmultiplegenomes.RAST.CDS.764, Carnobacterium_maltaromaticum_A41_bc85__testmultiplegenomes.RAST.CDS.762, Carnobacterium_maltaromaticum_A41_bc85__testmultiplegenomes.RAST.CDS.763, Carnobacterium_maltaromaticum_A41_bc85__testmultiplegenomes.RAST.CDS.19, Carnobacterium_maltaromaticum_A41_bc85__testmultiplegenomes.RAST.CDS.2879, Carnobacterium_maltaromaticum_A41_bc85__testmultiplegenomes.RAST.CDS.51, Carnobacterium_maltaromaticum_A41_bc85__testmultiplegenomes.RAST.CDS.1754, Carnobacterium_maltaromaticum_A41_bc85__testmultiplegenomes.RAST.CDS.2389, Carnobacterium_maltaromaticum_A41_bc85__testmultiplegenomes.RAST.CDS.3253, Carnobacterium_maltaromaticum_A41_bc85__testmultiplegenomes.RAST.CDS.967, Carnobacterium_maltaromaticum_A41_bc85__testmultiplegenomes.RAST.CDS.966, Carnobacterium_maltaromaticum_A41_bc85__testmultiplegenomes.RAST.CDS.965, Carnobacterium_maltaromaticum_A41_bc85__testmultiplegenomes.RAST.CDS.562, Carnobacterium_maltaromaticum_A41_bc85__testmultiplegenomes.RAST.CDS.563, Carnobacterium_maltaromaticum_A41_bc85__testmultiplegenomes.RAST.CDS.3938

Subsystem: Aminosugar metabolism